Organism: Rattus norvegicus
Category: Metabolite Pathway / Metabolic
Propagated by homology from PW016649

Summary:
Phosphatidylethanolamines (PE) are a class of phospholipids that incorporate a phosphoric acid headgroup into a diacylglycerol backbone. They are the second most abundant phospholipid in eukaryotic cell membranes, and contrary to phosphatidylcholine, it is concentrated with phosphatidylserine in the cell membrane's inner leaflet. In the visualization, all enzymes that are dark green in colour are membrane-localized. The first pathway synthesizes phosphatidylethanolamine from ethanolamine via the Kennedy pathway. First, the cytosol-localized enzyme choline/ethanolamine kinase catalyzes the conversion of choline into phosphocholine. Second, choline-phosphate cytidylyltransferase, localized to the endoplasmic reticulum membrane, catalyzes the conversion of phosphocholine to CDP-choline. Last, choline/ethanolaminephosphotransferase catalyzes phosphatidylcholine biosynthesis from CDP-choline. It requires either magnesium or manganese ions as cofactors. Phosphatidylethanolamine is also synthesized from phosphatidylserine at the mitochondrial inner membrane by phosphatidylserine decarboxylase. Phosphatidylserine, itself, is synthesized using a base-exchange reaction with phosphatidylcholine. This reaction is catalyzed by phosphatidylserine synthase which is located in the endoplasmic reticulum membrane.

Reactions and transport:
1. PC(22:5(4Z,7Z,10Z,13Z,16Z)/22:6(4Z,7Z,10Z,13Z,16Z,19Z)) + L-Serine => PS(22:5(4Z,7Z,10Z,13Z,16Z)/22:6(4Z,7Z,10Z,13Z,16Z,19Z)) + Choline; catalyst: Phosphatidylserine synthase 1 (Ptdss1); EC 2.7.8.-
2. Transport: PS(22:5(4Z,7Z,10Z,13Z,16Z)/22:6(4Z,7Z,10Z,13Z,16Z,19Z)) [Endoplasmic Reticulum Membrane] => PS(22:5(4Z,7Z,10Z,13Z,16Z)/22:6(4Z,7Z,10Z,13Z,16Z,19Z)) [Mitochondrial Inner Membrane]
3. PS(22:5(4Z,7Z,10Z,13Z,16Z)/22:6(4Z,7Z,10Z,13Z,16Z,19Z)) => PE(22:5(4Z,7Z,10Z,13Z,16Z)/22:6(4Z,7Z,10Z,13Z,16Z,19Z)) + Carbon dioxide; catalyst: Phosphatidylserine decarboxylase proenzyme, mitochondrial (Pisd)
4. Transport: PE(22:5(4Z,7Z,10Z,13Z,16Z)/22:6(4Z,7Z,10Z,13Z,16Z,19Z)) [Endoplasmic Reticulum Membrane] => PE(22:5(4Z,7Z,10Z,13Z,16Z)/22:6(4Z,7Z,10Z,13Z,16Z,19Z)) [Mitochondrial Inner Membrane]
5. Ethanolamine + Adenosine triphosphate => Adenosine diphosphate + Hydrogen Ion + O-Phosphoethanolamine; catalyst: Choline/ethanolamine kinase (Chka); EC 2.7.1.82
6. Cytidine triphosphate + O-Phosphoethanolamine => CDP-Ethanolamine + Pyrophosphate; catalyst: Ethanolamine-phosphate cytidylyltransferase (Pcyt2); EC 2.7.7.14
7. CDP-Ethanolamine + DG(22:5(4Z,7Z,10Z,13Z,16Z)/22:6(4Z,7Z,10Z,13Z,16Z,19Z)/0:0) => Cytidine monophosphate + PE(22:5(4Z,7Z,10Z,13Z,16Z)/22:6(4Z,7Z,10Z,13Z,16Z,19Z)); catalyst: Cholinephosphotransferase 1 (Chpt1)

Linked pathways:
Phosphatidylcholine Biosynthesis via PC(22:5(4Z,7Z,10Z,13Z,16Z)/22:6(4Z,7Z,10Z,13Z,16Z,19Z))

Proteins:
Phosphatidylserine decarboxylase proenzyme, mitochondrial (Pisd, D3ZAW2); Phosphatidylserine synthase 1 (Ptdss1, Q5PQL5); Ethanolamine-phosphate cytidylyltransferase (Pcyt2, O88637); Choline kinase alpha (Chka, Q01134); Cholinephosphotransferase 1 (Chpt1, Q66H21)

Metabolites:
Adenosine diphosphate; Adenosine triphosphate; CDP-Ethanolamine; Carbon dioxide; Choline; Cytidine monophosphate; Cytidine triphosphate; DG(22:5(4Z,7Z,10Z,13Z,16Z)/22:6(4Z,7Z,10Z,13Z,16Z,19Z)/0:0); Ethanolamine; Hydrogen Ion; L-Serine; O-Phosphoethanolamine; PC(22:5(4Z,7Z,10Z,13Z,16Z)/22:6(4Z,7Z,10Z,13Z,16Z,19Z)); PE(22:5(4Z,7Z,10Z,13Z,16Z)/22:6(4Z,7Z,10Z,13Z,16Z,19Z)); PS(22:5(4Z,7Z,10Z,13Z,16Z)/22:6(4Z,7Z,10Z,13Z,16Z,19Z)); Pyrophosphate

References:
PMID 15057822, PMID 15632090, PMID 22673903, PMID 15489334, PMID 6862014, PMID 2618245

Pathway: Phosphatidylethanolamine Biosynthesis PE(22:5(4Z,7Z,10Z,13Z,16Z)/22:6(4Z,7Z,10Z,13Z,16Z,19Z)) (SMP0087902, PW088921)